ubiquinol-7 biosynthesis (prokaryotic) in an organism or community that the file does not name
Subsystem of Soybean_GSMM (LucianaMartins26/DielModels), a genome-scale metabolic model of an organism or community that the file does not name. It holds 3 reactions.
The model file names no subsystems; reactions are grouped by the subsystem or pathway that their identifiers have in BiGG, VMH, KEGG or MetaCyc, so a group may be only a fragment of its pathway.

1. RXN-9222 (RXN-9222_c)
   4-Hydroxybenzoate + all-trans-heptaprenyl diphosphate → 3-heptaprenyl-4-hydroxybenzoate + diphosphate  (cytosol)

2. RXN-9225 (RXN-9225_c)
   3-(all-trans-heptaprenyl)benzene-1,2-diol + S-adenosyl-L-methionine → S-adenosyl-L-homocysteine + 2-methoxy-6-(all-trans-heptaprenyl)phenol + H+  (cytosol)

3. 3-demethylubiquinone-7 3-O-methyltransferase (RXN-9229_c)
   3-demethylubiquinol-7 + S-adenosyl-L-methionine → S-adenosyl-L-homocysteine + ubiquinol-7 + H+  (cytosol)